A KEGG organism pathway
Organism: Ottowia oryzae (Prokaryotes > Bacteria > Betaproteobacteria > Ottowia) (part 1 of 2)
Derived from the reference map by orthology, which does not show that the pathway is active here.

## Reaction sequence 1
1. Pyruvate <=> (S)-2-Acetolactate. (S)-2-Acetolactate + CO2 <=> 2 Pyruvate (R00226, EC 2.2.1.6). Catalysed by acetolactate synthase I/II/III large subunit: C6570_07080, C6570_08620, ilvB (C6570_10305); acetolactate synthase I/III small subunit: C6570_10310.
2. (S)-2-Acetolactate <=> 3-Hydroxy-3-methyl-2-oxobutanoic acid (R05071, EC 1.1.1.86). Catalysed by ketol-acid reductoisomerase: C6570_10315.
3. 3-Hydroxy-3-methyl-2-oxobutanoic acid <=> (R)-2,3-Dihydroxy-3-methylbutanoate. (R)-2,3-Dihydroxy-3-methylbutanoate + NADP+ <=> 3-Hydroxy-3-methyl-2-oxobutanoic acid + NADPH + H+ (R04440, EC 1.1.1.86). Catalysed by ketol-acid reductoisomerase: C6570_10315.
Alternative to steps 2-3: (S)-2-Acetolactate => (R)-2,3-Dihydroxy-3-methylbutanoate. (R)-2,3-Dihydroxy-3-methylbutanoate + NADP+ <=> (S)-2-Acetolactate + NADPH + H+ (R04439, EC 1.1.1.86). Catalysed by ketol-acid reductoisomerase: C6570_10315.
4. (R)-2,3-Dihydroxy-3-methylbutanoate <=> 3-Methyl-2-oxobutanoic acid. (R)-2,3-Dihydroxy-3-methylbutanoate <=> 3-Methyl-2-oxobutanoic acid + H2O (R04441, EC 4.2.1.9). Catalysed by dihydroxy-acid dehydratase: C6570_08950.
5. 3-Methyl-2-oxobutanoic acid <=> L-Valine. L-Valine + 2-Oxoglutarate <=> 3-Methyl-2-oxobutanoic acid + L-Glutamate (R01214, EC 2.6.1.42). Catalysed by branched-chain amino acid aminotransferase: C6570_02020.
6. New starting compound: 2-Oxobutanoate <=> (S)-2-Aceto-2-hydroxybutanoate. Pyruvate + 2-Oxobutanoate <=> (S)-2-Aceto-2-hydroxybutanoate + CO2 (R08648, EC 2.2.1.6). Catalysed by acetolactate synthase I/II/III large subunit: C6570_07080, C6570_08620, ilvB; acetolactate synthase I/III small subunit: C6570_10310.
7. (S)-2-Aceto-2-hydroxybutanoate <=> (R)-3-Hydroxy-3-methyl-2-oxopentanoate (R05069, EC 1.1.1.86). Catalysed by ketol-acid reductoisomerase: C6570_10315.
8. (R)-3-Hydroxy-3-methyl-2-oxopentanoate <=> (R)-2,3-Dihydroxy-3-methylpentanoate. (R)-2,3-Dihydroxy-3-methylpentanoate + NADP+ <=> (R)-3-Hydroxy-3-methyl-2-oxopentanoate + NADPH + H+ (R05068, EC 1.1.1.86). Catalysed by ketol-acid reductoisomerase: C6570_10315.
9. (R)-2,3-Dihydroxy-3-methylpentanoate <=> (S)-3-Methyl-2-oxopentanoic acid. (R)-2,3-Dihydroxy-3-methylpentanoate <=> (S)-3-Methyl-2-oxopentanoic acid + H2O (R05070, EC 4.2.1.9). Catalysed by dihydroxy-acid dehydratase: C6570_08950.
10. (S)-3-Methyl-2-oxopentanoic acid <=> L-Isoleucine. L-Isoleucine + 2-Oxoglutarate <=> (S)-3-Methyl-2-oxopentanoic acid + L-Glutamate (R02199, EC 2.6.1.42). Catalysed by branched-chain amino acid aminotransferase: C6570_02020.

## Reaction sequence 2
1. 5-Phospho-alpha-D-ribose 1-diphosphate <=> 1-(5-Phospho-D-ribosyl)-ATP. 1-(5-Phospho-D-ribosyl)-ATP + Diphosphate <=> ATP + 5-Phospho-alpha-D-ribose 1-diphosphate (R01071, EC 2.4.2.17). Catalysed by ATP phosphoribosyltransferase: C6570_17700; ATP phosphoribosyltransferase regulatory subunit: C6570_13405.
2. 1-(5-Phospho-D-ribosyl)-ATP <=> Phosphoribosyl-AMP. 1-(5-Phospho-D-ribosyl)-ATP + H2O <=> Phosphoribosyl-AMP + Diphosphate (R04035, EC 3.6.1.31). Catalysed by phosphoribosyl-ATP pyrophosphohydrolase: C6570_17635.
3. Phosphoribosyl-AMP <=> 5-(5-Phospho-D-ribosylaminoformimino)-1-(5-phosphoribosyl)-imidazole-4-carboxamide. Phosphoribosyl-AMP + H2O <=> 5-(5-Phospho-D-ribosylaminoformimino)-1-(5-phosphoribosyl)-imidazole-4-carboxamide (R04037, EC 3.5.4.19). Catalysed by phosphoribosyl-AMP cyclohydrolase: C6570_17640.
4. 5-(5-Phospho-D-ribosylaminoformimino)-1-(5-phosphoribosyl)-imidazole-4-carboxamide <=> N-(5'-Phospho-D-1'-ribulosylformimino)-5-amino-1-(5''-phospho-D-ribosyl)-4-imidazolecarboxamide (R04640, EC 5.3.1.16). Catalysed by phosphoribosylformimino-5-aminoimidazole carboxamide ribotide isomerase: C6570_17655.
5. N-(5'-Phospho-D-1'-ribulosylformimino)-5-amino-1-(5''-phospho-D-ribosyl)-4-imidazolecarboxamide <=> D-erythro-1-(Imidazol-4-yl)glycerol 3-phosphate. N-(5'-Phospho-D-1'-ribulosylformimino)-5-amino-1-(5''-phospho-D-ribosyl)-4-imidazolecarboxamide + L-Glutamine <=> D-erythro-1-(Imidazol-4-yl)glycerol 3-phosphate + 1-(5'-Phosphoribosyl)-5-amino-4-imidazolecarboxamide + L-Glutamate (R04558, EC 4.3.2.10). Catalysed by imidazole glycerol-phosphate synthase subunit HisF: C6570_17650; imidazole glycerol-phosphate synthase subunit HisH: C6570_17660.
6. D-erythro-1-(Imidazol-4-yl)glycerol 3-phosphate <=> 3-(Imidazol-4-yl)-2-oxopropyl phosphate. D-erythro-1-(Imidazol-4-yl)glycerol 3-phosphate <=> 3-(Imidazol-4-yl)-2-oxopropyl phosphate + H2O (R03457, EC 4.2.1.19). Catalysed by imidazoleglycerol-phosphate dehydratase: C6570_17665.
7. 3-(Imidazol-4-yl)-2-oxopropyl phosphate <=> L-Histidinol phosphate. L-Histidinol phosphate + 2-Oxoglutarate <=> 3-(Imidazol-4-yl)-2-oxopropyl phosphate + L-Glutamate (R03243, EC 2.6.1.9). Catalysed by histidinol-phosphate aminotransferase: C6570_06890, C6570_09720, C6570_17670.
8. L-Histidinol phosphate <=> L-Histidinol. L-Histidinol phosphate + H2O <=> L-Histidinol + Orthophosphate (R03013, EC 3.1.3.15). Catalysed by histidinol-phosphatase: C6570_12580.
9. L-Histidinol <=> L-Histidinal. L-Histidinol + NAD+ <=> L-Histidinal + NADH + H+ (R03012, EC 1.1.1.23). Catalysed by histidinol dehydrogenase: hisD (C6570_17690).
10. L-Histidinal <=> L-Histidine. L-Histidinal + H2O + NAD+ <=> L-Histidine + NADH + H+ (R01163, EC 1.1.1.23). Catalysed by histidinol dehydrogenase: hisD.

## Reaction sequence 3
1. L-Glutamate <=> L-Glutamyl-tRNA(Glu). tRNA(Glu) + L-Glutamate + ATP <=> L-Glutamyl-tRNA(Glu) + Diphosphate + AMP (R05578, EC 6.1.1.17). Catalysed by glutamyl-tRNA synthetase: C6570_16295.
2. L-Glutamyl-tRNA(Glu) <=> (S)-4-Amino-5-oxopentanoate. L-Glutamyl-tRNA(Glu) + NADPH + H+ <=> (S)-4-Amino-5-oxopentanoate + tRNA(Glu) + NADP+ (R04109, EC 1.2.1.70). Catalysed by glutamyl-tRNA reductase: C6570_16820.
3. (S)-4-Amino-5-oxopentanoate <=> 5-Aminolevulinate. 5-Aminolevulinate <=> (S)-4-Amino-5-oxopentanoate (R02272, EC 5.4.3.8). Catalysed by glutamate-1-semialdehyde 2,1-aminomutase: hemL (C6570_06830), C6570_08260.
4. 5-Aminolevulinate <=> Porphobilinogen. 2 5-Aminolevulinate <=> Porphobilinogen + 2 H2O (R00036, EC 4.2.1.24). Catalysed by porphobilinogen synthase: C6570_02545.
5. Porphobilinogen <=> Hydroxymethylbilane. 4 Porphobilinogen + H2O <=> Hydroxymethylbilane + 4 Ammonia (R00084, EC 2.5.1.61). Catalysed by hydroxymethylbilane synthase: C6570_10905.
6. Hydroxymethylbilane <=> Uroporphyrinogen III. Hydroxymethylbilane <=> Uroporphyrinogen III + H2O (R03165, EC 4.2.1.75). Catalysed by uroporphyrinogen-III synthase: C6570_10910.
7. Uroporphyrinogen III <=> Coproporphyrinogen III. Uroporphyrinogen III <=> Coproporphyrinogen III + 4 CO2 (R03197, EC 4.1.1.37). Catalysed by uroporphyrinogen decarboxylase: C6570_06010.
8. Coproporphyrinogen III <=> Protoporphyrinogen IX. Coproporphyrinogen III + Oxygen <=> Protoporphyrinogen IX + 2 CO2 + 2 H2O (R03220, EC 1.3.3.3). Catalysed by coproporphyrinogen III oxidase: C6570_13740. Alternatively: Coproporphyrinogen III + 2 S-Adenosyl-L-methionine <=> Protoporphyrinogen IX + 2 CO2 + 2 L-Methionine + 2 5'-Deoxyadenosine (R06895, EC 1.3.98.3). Catalysed by oxygen-independent coproporphyrinogen III oxidase: hemN (C6570_09630).
9. Protoporphyrinogen IX => Protoporphyrin. Protoporphyrinogen IX + 3 Acceptor <=> Protoporphyrin + 3 Reduced acceptor (R12605, EC 1.3.99.-). Catalysed by protoporphyrinogen IX oxidase: C6570_02540.
10. Protoporphyrin <=> Heme. Protoporphyrin + Fe2+ <=> Heme + 2 H+ (R00310, EC 4.98.1.1). Catalysed by protoporphyrin/coproporphyrin ferrochelatase: C6570_14805.

## Reaction sequence 4
1. GTP <=> 2,5-Diamino-6-(5-phospho-D-ribosylamino)pyrimidin-4(3H)-one. GTP + 4 H2O <=> Formate + 2,5-Diamino-6-(5-phospho-D-ribosylamino)pyrimidin-4(3H)-one + 2 Orthophosphate (R00425, EC 3.5.4.25). Catalysed by 3,4-dihydroxy 2-butanone 4-phosphate synthase / GTP cyclohydrolase II: ribB (C6570_16040).
2. 2,5-Diamino-6-(5-phospho-D-ribosylamino)pyrimidin-4(3H)-one <=> 5-Amino-6-(5'-phosphoribosylamino)uracil. 2,5-Diamino-6-(5-phospho-D-ribosylamino)pyrimidin-4(3H)-one + H2O <=> 5-Amino-6-(5'-phosphoribosylamino)uracil + Ammonia (R03459, EC 3.5.4.26). Catalysed by diaminohydroxyphosphoribosylaminopyrimidine deaminase / 5-amino-6-(5-phosphoribosylamino)uracil reductase: ribD (C6570_16275).
3. 5-Amino-6-(5'-phosphoribosylamino)uracil <=> 5-Amino-6-(5'-phospho-D-ribitylamino)uracil. 5-Amino-6-(5'-phospho-D-ribitylamino)uracil + NADP+ <=> 5-Amino-6-(5'-phosphoribosylamino)uracil + NADPH + H+ (R03458, EC 1.1.1.193). Catalysed by diaminohydroxyphosphoribosylaminopyrimidine deaminase / 5-amino-6-(5-phosphoribosylamino)uracil reductase: ribD.
4. 5-Amino-6-(5'-phospho-D-ribitylamino)uracil <=> 5-Amino-6-(1-D-ribitylamino)uracil. 5-Amino-6-(5'-phospho-D-ribitylamino)uracil + H2O <=> 5-Amino-6-(1-D-ribitylamino)uracil + Orthophosphate (R07280, EC 3.1.3.104). Catalysed by FMN hydrolase / 5-amino-6-(5-phospho-D-ribitylamino)uracil phosphatase: C6570_14810.
5. New starting compound: D-Ribulose 5-phosphate <=> L-3,4-Dihydroxybutan-2-one 4-phosphate. D-Ribulose 5-phosphate <=> L-3,4-Dihydroxybutan-2-one 4-phosphate + Formate (R07281, EC 4.1.99.12). Catalysed by 3,4-dihydroxy 2-butanone 4-phosphate synthase / GTP cyclohydrolase II: ribB.
6. 5-Amino-6-(1-D-ribitylamino)uracil + L-3,4-Dihydroxybutan-2-one 4-phosphate <=> 6,7-Dimethyl-8-(D-ribityl)lumazine. 5-Amino-6-(1-D-ribitylamino)uracil + L-3,4-Dihydroxybutan-2-one 4-phosphate <=> 6,7-Dimethyl-8-(D-ribityl)lumazine + 2 H2O + Orthophosphate (R04457, EC 2.5.1.78). Catalysed by 6,7-dimethyl-8-ribityllumazine synthase: C6570_04110, C6570_16045.
7. 6,7-Dimethyl-8-(D-ribityl)lumazine <=> Riboflavin. 2 6,7-Dimethyl-8-(D-ribityl)lumazine <=> Riboflavin + 5-Amino-6-(1-D-ribitylamino)uracil (R00066, EC 2.5.1.9). Catalysed by riboflavin synthase: C6570_15000.
8. Riboflavin <=> FMN. ATP + Riboflavin <=> ADP + FMN (R00549, EC 2.7.1.26). Catalysed by riboflavin kinase / FMN adenylyltransferase: C6570_13860.
9. FMN <=> FAD. ATP + FMN <=> Diphosphate + FAD (R00161, EC 2.7.7.2). Catalysed by riboflavin kinase / FMN adenylyltransferase: C6570_13860.

## Reaction sequence 5
1. Phosphoenolpyruvate + D-Erythrose 4-phosphate <=> 2-Dehydro-3-deoxy-D-arabino-heptonate 7-phosphate. Phosphoenolpyruvate + D-Erythrose 4-phosphate + H2O <=> 2-Dehydro-3-deoxy-D-arabino-heptonate 7-phosphate + Orthophosphate (R01826, EC 2.5.1.54). Catalysed by 3-deoxy-7-phosphoheptulonate synthase: C6570_03330, C6570_06670, C6570_15735.
2. 2-Dehydro-3-deoxy-D-arabino-heptonate 7-phosphate <=> 3-Dehydroquinate. 2-Dehydro-3-deoxy-D-arabino-heptonate 7-phosphate <=> 3-Dehydroquinate + Orthophosphate (R03083, EC 4.2.3.4). Catalysed by 3-dehydroquinate synthase: C6570_16895.
3. 3-Dehydroquinate <=> 3-Dehydroshikimate. 3-Dehydroquinate <=> 3-Dehydroshikimate + H2O (R03084, EC 4.2.1.10). Catalysed by 3-dehydroquinate dehydratase II: aroQ (C6570_02885).
4. 3-Dehydroshikimate <=> Shikimate. Shikimate + NADP+ <=> 3-Dehydroshikimate + NADPH + H+ (R02413, EC 1.1.1.25). Catalysed by shikimate dehydrogenase: C6570_02900.
5. Shikimate <=> Shikimate 3-phosphate. ATP + Shikimate <=> ADP + Shikimate 3-phosphate (R02412, EC 2.7.1.71). Catalysed by shikimate kinase: C6570_16900.
6. Shikimate 3-phosphate <=> 5-O-(1-Carboxyvinyl)-3-phosphoshikimate. Phosphoenolpyruvate + Shikimate 3-phosphate <=> Orthophosphate + 5-O-(1-Carboxyvinyl)-3-phosphoshikimate (R03460, EC 2.5.1.19). Catalysed by 3-phosphoshikimate 1-carboxyvinyltransferase: C6570_07890.
7. 5-O-(1-Carboxyvinyl)-3-phosphoshikimate <=> Chorismate. 5-O-(1-Carboxyvinyl)-3-phosphoshikimate <=> Chorismate + Orthophosphate (R01714, EC 4.2.3.5). Catalysed by chorismate synthase: C6570_15155.

## Reaction sequence 6
1. Chorismate <=> Anthranilate. Chorismate + Ammonia <=> Anthranilate + Pyruvate + H2O (R00985, EC 4.1.3.27). Catalysed by anthranilate synthase component I: C6570_01665; anthranilate synthase component II: C6570_01655. Alternatively: Chorismate + L-Glutamine <=> Anthranilate + Pyruvate + L-Glutamate (R00986, EC 4.1.3.27). Catalysed by anthranilate synthase component I: C6570_01665; anthranilate synthase component II: C6570_01655.
2. Anthranilate <=> N-(5-Phospho-D-ribosyl)anthranilate. N-(5-Phospho-D-ribosyl)anthranilate + Diphosphate <=> Anthranilate + 5-Phospho-alpha-D-ribose 1-diphosphate (R01073, EC 2.4.2.18). Catalysed by anthranilate phosphoribosyltransferase: trpD (C6570_01640).
3. N-(5-Phospho-D-ribosyl)anthranilate <=> 1-(2-Carboxyphenylamino)-1-deoxy-D-ribulose 5-phosphate (R03509, EC 5.3.1.24). Catalysed by phosphoribosylanthranilate isomerase: C6570_13180.
4. 1-(2-Carboxyphenylamino)-1-deoxy-D-ribulose 5-phosphate <=> Indoleglycerol phosphate. 1-(2-Carboxyphenylamino)-1-deoxy-D-ribulose 5-phosphate <=> Indoleglycerol phosphate + CO2 + H2O (R03508, EC 4.1.1.48). Catalysed by indole-3-glycerol phosphate synthase: C6570_01635.
5. Indoleglycerol phosphate <=> L-Tryptophan. L-Serine + Indoleglycerol phosphate <=> L-Tryptophan + D-Glyceraldehyde 3-phosphate + H2O (R02722, EC 4.2.1.20). Catalysed by tryptophan synthase alpha chain: C6570_13190; tryptophan synthase beta chain: trpB (C6570_13185); tryptophan synthase beta chain: C6570_07655.

## Reaction sequence 7
1. Acetyl-CoA + Oxaloacetate <=> Citrate. Citrate + CoA <=> Acetyl-CoA + H2O + Oxaloacetate (R00351, EC 2.3.3.1, 2.3.3.5). Catalysed by citrate synthase: C6570_04250, gltA (C6570_08450); 2-methylcitrate synthase: C6570_10045.
2. Citrate <=> cis-Aconitate. Citrate <=> cis-Aconitate + H2O (R01325, EC 4.2.1.3). Catalysed by aconitate hydratase 2 / 2-methylisocitrate dehydratase: acnB (C6570_08500); aconitate hydratase A / 2-methylisocitrate dehydratase: acnA (C6570_14120).
3. cis-Aconitate <=> Isocitrate. Isocitrate <=> cis-Aconitate + H2O (R01900, EC 4.2.1.3). Catalysed by aconitate hydratase 2 / 2-methylisocitrate dehydratase: acnB; aconitate hydratase A / 2-methylisocitrate dehydratase: acnA.
4. Isocitrate <=> Glyoxylate. Isocitrate <=> Succinate + Glyoxylate (R00479, EC 4.1.3.1). Catalysed by isocitrate/methylisocitrate lyase: C6570_08650.
5. Acetyl-CoA + Glyoxylate <=> (S)-Malate. (S)-Malate + CoA <=> Acetyl-CoA + H2O + Glyoxylate (R00472, EC 2.3.3.9). Catalysed by malate synthase: C6570_05365.
6. (S)-Malate <=> Oxaloacetate. (S)-Malate + NAD+ <=> Oxaloacetate + NADH + H+ (R00342, EC 1.1.1.37). Catalysed by malate dehydrogenase: C6570_08485.

## Reaction sequence 8
1. L-Aspartate <=> 4-Phospho-L-aspartate. ATP + L-Aspartate <=> ADP + 4-Phospho-L-aspartate (R00480, EC 2.7.2.4). Catalysed by aspartate kinase: C6570_14655.
2. 4-Phospho-L-aspartate <=> L-Aspartate 4-semialdehyde. L-Aspartate 4-semialdehyde + Orthophosphate + NADP+ <=> 4-Phospho-L-aspartate + NADPH + H+ (R02291, EC 1.2.1.11). Catalysed by aspartate-semialdehyde dehydrogenase: asd (C6570_13165).
3. L-Aspartate 4-semialdehyde <=> L-Homoserine. L-Homoserine + NAD+ <=> L-Aspartate 4-semialdehyde + NADH + H+ (R01773, EC 1.1.1.3). Catalysed by homoserine dehydrogenase: C6570_08535, C6570_12975. Alternatively: L-Homoserine + NADP+ <=> L-Aspartate 4-semialdehyde + NADPH + H+ (R01775, EC 1.1.1.3). Catalysed by homoserine dehydrogenase: C6570_08535, C6570_12975.
4. L-Homoserine <=> O-Phospho-L-homoserine. ATP + L-Homoserine <=> ADP + O-Phospho-L-homoserine (R01771, EC 2.7.1.39). Catalysed by homoserine kinase type II: C6570_09150.
5. O-Phospho-L-homoserine <=> L-Threonine. O-Phospho-L-homoserine + H2O <=> L-Threonine + Orthophosphate (R01466, EC 4.2.3.1). Catalysed by threonine synthase: C6570_08545.

## Reaction sequence 9
1. 3-Methyl-2-oxobutanoic acid + Acetyl-CoA <=> alpha-Isopropylmalate. alpha-Isopropylmalate + CoA <=> Acetyl-CoA + 3-Methyl-2-oxobutanoic acid + H2O (R01213, EC 2.3.3.13). Catalysed by 2-isopropylmalate synthase: leuA (C6570_10325), C6570_10330.
2. alpha-Isopropylmalate <=> (2R,3S)-3-Isopropylmalate. alpha-Isopropylmalate <=> 2-Isopropylmaleate + H2O (R03968, EC 4.2.1.33). Catalysed by 3-isopropylmalate/(R)-2-methylmalate dehydratase large subunit: leuC (C6570_08375); 3-isopropylmalate/(R)-2-methylmalate dehydratase small subunit: leuD (C6570_08385). Then: (2R,3S)-3-Isopropylmalate <=> 2-Isopropylmaleate + H2O (R04001, EC 4.2.1.33). Catalysed by 3-isopropylmalate/(R)-2-methylmalate dehydratase large subunit: leuC; 3-isopropylmalate/(R)-2-methylmalate dehydratase small subunit: leuD.
3. (2R,3S)-3-Isopropylmalate => 4-Methyl-2-oxopentanoate. (2R,3S)-3-Isopropylmalate + NAD+ <=> (2S)-2-Isopropyl-3-oxosuccinate + NADH + H+ (R04426, EC 1.1.1.85). Catalysed by 3-isopropylmalate dehydrogenase: leuB (C6570_08390). Then: 4-Methyl-2-oxopentanoate + CO2 <=> (2S)-2-Isopropyl-3-oxosuccinate (R01652). Non-enzymatic.

## Reaction sequence 10
1. D-Glucose 1-phosphate <=> dTDP-glucose. dTTP + D-Glucose 1-phosphate <=> Diphosphate + dTDP-glucose (R02328, EC 2.7.7.24). Catalysed by glucose-1-phosphate thymidylyltransferase: rfbA (C6570_00860).
2. dTDP-glucose <=> dTDP-4-oxo-6-deoxy-D-glucose. dTDP-glucose <=> dTDP-4-oxo-6-deoxy-D-glucose + H2O (R06513, EC 4.2.1.46). Catalysed by dTDP-glucose 4,6-dehydratase: rfbB (C6570_00870).
3. dTDP-4-oxo-6-deoxy-D-glucose <=> dTDP-4-dehydro-beta-L-rhamnose (R06514, EC 5.1.3.13). Catalysed by dTDP-4-dehydrorhamnose 3,5-epimerase: rfbC (C6570_00855).
4. dTDP-4-dehydro-beta-L-rhamnose <=> dTDP-L-rhamnose. dTDP-L-rhamnose + NADP+ <=> dTDP-4-dehydro-beta-L-rhamnose + NADPH + H+ (R02777, EC 1.1.1.133). Catalysed by dTDP-4-dehydrorhamnose reductase: C6570_00865.

## Reaction sequence 11
1. Chorismate <=> Prephenate (R01715, EC 5.4.99.5). Catalysed by chorismate mutase / prephenate dehydratase: C6570_07900.
2. Prephenate <=> Phenylpyruvate. Prephenate <=> Phenylpyruvate + H2O + CO2 (R01373, EC 4.2.1.51, 4.2.1.91). Catalysed by cyclohexadienyl dehydratase: C6570_08565; chorismate mutase / prephenate dehydratase: C6570_07900.
3. Phenylpyruvate <=> L-Phenylalanine. L-Phenylalanine + 2-Oxoglutarate <=> Phenylpyruvate + L-Glutamate (R00694, EC 2.6.1.57, 2.6.1.9). Catalysed by histidinol-phosphate aminotransferase: C6570_06890, C6570_09720, C6570_17670; aromatic-amino-acid transaminase: C6570_13655.

## Reaction sequence 12
1. L-Serine <=> O-Acetyl-L-serine. L-Serine + Acetyl-CoA <=> O-Acetyl-L-serine + CoA (R00586, EC 2.3.1.30). Catalysed by serine O-acetyltransferase: C6570_05480, cysE (C6570_09290).
2. O-Acetyl-L-serine + Hydrogen sulfide <=> L-Cysteine. O-Acetyl-L-serine + Hydrogen sulfide <=> L-Cysteine + Acetate (R00897, EC 2.5.1.47). Catalysed by cysteine synthase: cysK (C6570_06385).

## Reaction sequence 13 (genes listed for only part of it)
1. D-Glyceraldehyde 3-phosphate + Pyruvate <=> 1-Deoxy-D-xylulose 5-phosphate. Pyruvate + D-Glyceraldehyde 3-phosphate <=> 1-Deoxy-D-xylulose 5-phosphate + CO2 (R05636, EC 2.2.1.7). Catalysed by 1-deoxy-D-xylulose-5-phosphate synthase: C6570_14835.
2. 1-Deoxy-D-xylulose 5-phosphate <=> 2-C-Methyl-D-erythritol 4-phosphate. 2-C-Methyl-D-erythritol 4-phosphate + NADP+ <=> 1-Deoxy-D-xylulose 5-phosphate + NADPH + H+ (R05688, EC 1.1.1.267). Catalysed by 1-deoxy-D-xylulose-5-phosphate reductoisomerase: C6570_14045.
3. 2-C-Methyl-D-erythritol 4-phosphate <=> 4-(Cytidine 5'-diphospho)-2-C-methyl-D-erythritol. 2-C-Methyl-D-erythritol 4-phosphate + CTP <=> 4-(Cytidine 5'-diphospho)-2-C-methyl-D-erythritol + Diphosphate (R05633, EC 2.7.7.60). Catalysed by 2-C-methyl-D-erythritol 4-phosphate cytidylyltransferase: C6570_07690.
4. 4-(Cytidine 5'-diphospho)-2-C-methyl-D-erythritol <=> 2-Phospho-4-(cytidine 5'-diphospho)-2-C-methyl-D-erythritol. 4-(Cytidine 5'-diphospho)-2-C-methyl-D-erythritol + ATP <=> 2-Phospho-4-(cytidine 5'-diphospho)-2-C-methyl-D-erythritol + ADP (R05634, EC 2.7.1.148). Catalysed by 4-diphosphocytidyl-2-C-methyl-D-erythritol kinase: C6570_15065.
5. 2-Phospho-4-(cytidine 5'-diphospho)-2-C-methyl-D-erythritol <=> 2-C-Methyl-D-erythritol 2,4-cyclodiphosphate. 2-Phospho-4-(cytidine 5'-diphospho)-2-C-methyl-D-erythritol <=> 2-C-Methyl-D-erythritol 2,4-cyclodiphosphate + CMP (R05637, EC 4.6.1.12). Catalysed by 2-C-methyl-D-erythritol 2,4-cyclodiphosphate synthase: C6570_07695.
6. 2-C-Methyl-D-erythritol 2,4-cyclodiphosphate <=> 1-Hydroxy-2-methyl-2-butenyl 4-diphosphate. 2-C-Methyl-D-erythritol 2,4-cyclodiphosphate + 2 Reduced ferredoxin <=> 1-Hydroxy-2-methyl-2-butenyl 4-diphosphate + H2O + 2 Oxidized ferredoxin (R08689, EC 1.17.7.1). Catalysed by (E)-4-hydroxy-3-methylbut-2-enyl-diphosphate synthase: ispG (C6570_13455). Alternatively: 1-Hydroxy-2-methyl-2-butenyl 4-diphosphate + H2O + Oxidized flavodoxin <=> 2-C-Methyl-D-erythritol 2,4-cyclodiphosphate + Reduced flavodoxin (R10859, EC 1.17.7.3). Catalysed by (E)-4-hydroxy-3-methylbut-2-enyl-diphosphate synthase: ispG.
7. 1-Hydroxy-2-methyl-2-butenyl 4-diphosphate <=> Isopentenyl diphosphate. 1-Hydroxy-2-methyl-2-butenyl 4-diphosphate + 2 Reduced ferredoxin + 2 H+ <=> Isopentenyl diphosphate + 2 Oxidized ferredoxin + H2O (R05884, EC 1.17.7.4). Catalysed by 4-hydroxy-3-methylbut-2-en-1-yl diphosphate reductase: C6570_08130.
8. Isopentenyl diphosphate <=> Dimethylallyl diphosphate. Reaction R01123. No gene is listed for this step.

## Reaction sequence 14 (genes listed for only part of it)
1. L-Aspartate <=> 4-Phospho-L-aspartate. Reaction R00480 (C6570_14655), as in step 1 of reaction sequence 8.
2. 4-Phospho-L-aspartate <=> L-Aspartate 4-semialdehyde. Reaction R02291 (asd), as in step 2 of reaction sequence 8.
3. L-Aspartate 4-semialdehyde <=> (2S,4S)-4-Hydroxy-2,3,4,5-tetrahydrodipicolinate. L-Aspartate 4-semialdehyde + Pyruvate <=> (2S,4S)-4-Hydroxy-2,3,4,5-tetrahydrodipicolinate + H2O (R10147, EC 4.3.3.7). Catalysed by 4-hydroxy-tetrahydrodipicolinate synthase: C6570_12455.
4. (2S,4S)-4-Hydroxy-2,3,4,5-tetrahydrodipicolinate <=> 2,3,4,5-Tetrahydrodipicolinate. 2,3,4,5-Tetrahydrodipicolinate + NAD+ + H2O <=> (2S,4S)-4-Hydroxy-2,3,4,5-tetrahydrodipicolinate + NADH + H+ (R04198, EC 1.17.1.8). Catalysed by 4-hydroxy-tetrahydrodipicolinate reductase: C6570_04730. Alternatively: 2,3,4,5-Tetrahydrodipicolinate + NADP+ + H2O <=> (2S,4S)-4-Hydroxy-2,3,4,5-tetrahydrodipicolinate + NADPH + H+ (R04199, EC 1.17.1.8). Catalysed by 4-hydroxy-tetrahydrodipicolinate reductase: C6570_04730.
5. 2,3,4,5-Tetrahydrodipicolinate <=> LL-2,6-Diaminoheptanedioate. Reaction R07613. No gene is listed for this step.
6. LL-2,6-Diaminoheptanedioate <=> meso-2,6-Diaminoheptanedioate (R02735, EC 5.1.1.7). Catalysed by diaminopimelate epimerase: C6570_00290.
7. meso-2,6-Diaminoheptanedioate <=> L-Lysine. meso-2,6-Diaminoheptanedioate <=> L-Lysine + CO2 (R00451, EC 4.1.1.20). Catalysed by diaminopimelate decarboxylase: lysA (C6570_16950).

## Reaction sequence 15 (genes listed for only part of it)
1. Chorismate <=> 4-Hydroxybenzoate. 4-Hydroxybenzoate + Pyruvate <=> Chorismate (R01302, EC 4.1.3.40). Catalysed by chorismate lyase / 3-hydroxybenzoate synthase: C6570_10470.
2. 4-Hydroxybenzoate + all-trans-Polyprenyl diphosphate <=> 4-Hydroxy-3-polyprenylbenzoate. all-trans-Polyprenyl diphosphate + 4-Hydroxybenzoate <=> 4-Hydroxy-3-polyprenylbenzoate + Diphosphate (R05000, EC 2.5.1.39). Catalysed by 4-hydroxybenzoate polyprenyltransferase: C6570_05855.
3. 4-Hydroxy-3-polyprenylbenzoate <=> 2-Polyprenylphenol. Reaction R04985. No gene is listed for this step.
4. 2-Polyprenylphenol <=> 2-Polyprenyl-6-hydroxyphenol. Reaction R08768. No gene is listed for this step.
5. 2-Polyprenyl-6-hydroxyphenol <=> 2-Polyprenyl-6-methoxyphenol. 2-Polyprenyl-6-hydroxyphenol + S-Adenosyl-L-methionine <=> 2-Polyprenyl-6-methoxyphenol + S-Adenosyl-L-homocysteine (R08769, EC 2.1.1.222). Catalysed by 2-polyprenyl-6-hydroxyphenyl methylase / 3-demethylubiquinone-9 3-methyltransferase: C6570_07930.
6. 2-Polyprenyl-6-methoxyphenol <=> 2-Methoxy-6-all-trans-polyprenyl-1,4-benzoquinol. Reaction R12658. No gene is listed for this step.
7. 2-Methoxy-6-all-trans-polyprenyl-1,4-benzoquinol <=> 5-Methoxy-2-methyl-3-(all-trans-polyprenyl)benzene-1,4-diol. S-Adenosyl-L-methionine + 2-Methoxy-6-all-trans-polyprenyl-1,4-benzoquinol <=> S-Adenosyl-L-homocysteine + 5-Methoxy-2-methyl-3-(all-trans-polyprenyl)benzene-1,4-diol (R09737, EC 2.1.1.201). Catalysed by demethylmenaquinone methyltransferase / 2-methoxy-6-polyprenyl-1,4-benzoquinol methylase: C6570_14420, C6570_16750.
8. 5-Methoxy-2-methyl-3-(all-trans-polyprenyl)benzene-1,4-diol <=> 3-Demethylubiquinol. 5-Methoxy-2-methyl-3-(all-trans-polyprenyl)benzene-1,4-diol + Reduced acceptor + Oxygen <=> 3-Demethylubiquinol + Acceptor + H2O (R12067, EC 1.14.99.60). Catalysed by 3-demethoxyubiquinol 3-hydroxylase: C6570_07000.
9. 3-Demethylubiquinol <=> Ubiquinol. S-Adenosyl-L-methionine + 3-Demethylubiquinol <=> S-Adenosyl-L-homocysteine + Ubiquinol (R12657, EC 2.1.1.64). Catalysed by 2-polyprenyl-6-hydroxyphenyl methylase / 3-demethylubiquinone-9 3-methyltransferase: C6570_07930.

## Reaction sequence 16 (genes listed for only part of it)
1. Ammonia <=> L-Glutamine. ATP + L-Glutamate + Ammonia <=> ADP + Orthophosphate + L-Glutamine (R00253, EC 6.3.1.2). Catalysed by glutamine synthetase: glnA (C6570_15295).
2. L-Glutamine <=> Carbamoyl phosphate. 2 ATP + L-Glutamine + HCO3- + H2O <=> 2 ADP + Orthophosphate + L-Glutamate + Carbamoyl phosphate (R00575, EC 6.3.5.5). Catalysed by carbamoyl-phosphate synthase large subunit: carB (C6570_13970); carbamoyl-phosphate synthase small subunit: C6570_13990.
3. Carbamoyl phosphate <=> L-Citrulline. Carbamoyl phosphate + L-Ornithine <=> Orthophosphate + L-Citrulline (R01398, EC 2.1.3.3). Catalysed by ornithine carbamoyltransferase: argF (C6570_12660).
4. L-Citrulline <=> N-(L-Arginino)succinate. ATP + L-Citrulline + L-Aspartate <=> AMP + Diphosphate + N-(L-Arginino)succinate (R01954, EC 6.3.4.5). Catalysed by argininosuccinate synthase: C6570_05215.
5. N-(L-Arginino)succinate <=> L-Arginine. N-(L-Arginino)succinate <=> Fumarate + L-Arginine (R01086, EC 4.3.2.1). Catalysed by argininosuccinate lyase: argH (C6570_10890).
6. L-Arginine <=> CO2 + Ammonia. Reaction R13308. No gene is listed for this step.

## Reaction sequence 17 (genes listed for only part of it)
1. L-Valine <=> 3-Methyl-2-oxobutanoic acid. Reaction R01214 (C6570_02020), as in step 5 of reaction sequence 1.
2. 3-Methyl-2-oxobutanoic acid <=> 2-Dehydropantoate. 5,10-Methylenetetrahydrofolate + 3-Methyl-2-oxobutanoic acid + H2O <=> Tetrahydrofolate + 2-Dehydropantoate (R01226, EC 2.1.2.11). Catalysed by 3-methyl-2-oxobutanoate hydroxymethyltransferase: panB (C6570_16575).
3. 2-Dehydropantoate <=> (R)-Pantoate. (R)-Pantoate + NADP+ <=> 2-Dehydropantoate + NADPH + H+ (R02472, EC 1.1.1.169). Catalysed by 2-dehydropantoate 2-reductase: C6570_01885.
4. New starting compound: L-Aspartate <=> beta-Alanine. Reaction R00489. No gene is listed for this step.
5. (R)-Pantoate + beta-Alanine <=> Pantothenate. ATP + (R)-Pantoate + beta-Alanine <=> AMP + Diphosphate + Pantothenate (R02473, EC 6.3.2.1). Catalysed by pantoate--beta-alanine ligase: C6570_16585.

## Reaction sequence 18 (genes listed for only part of it)
1. Dimethylallyl diphosphate + Isopentenyl diphosphate <=> Geranyl diphosphate. Dimethylallyl diphosphate + Isopentenyl diphosphate <=> Diphosphate + Geranyl diphosphate (R01658, EC 2.5.1.1). Catalysed by farnesyl diphosphate synthase: C6570_14840.
2. Geranyl diphosphate + Isopentenyl diphosphate <=> trans,trans-Farnesyl diphosphate. Geranyl diphosphate + Isopentenyl diphosphate <=> Diphosphate + trans,trans-Farnesyl diphosphate (R02003, EC 2.5.1.10). Catalysed by farnesyl diphosphate synthase: C6570_14840.
3. trans,trans-Farnesyl diphosphate + Isopentenyl diphosphate <=> Geranylgeranyl diphosphate. Reaction R02061. No gene is listed for this step.

## Further reactions
3-Oxo-OPC8-CoA <=> OPC6-CoA. OPC6-CoA + Acetyl-CoA <=> CoA + 3-Oxo-OPC8-CoA (R07891, EC 2.3.1.16). Catalysed by acetyl-CoA acyltransferase: C6570_11830, C6570_00685.
3-Oxo-OPC6-CoA <=> OPC4-CoA. OPC4-CoA + Acetyl-CoA <=> CoA + 3-Oxo-OPC6-CoA (R07895, EC 2.3.1.16). Catalysed by acetyl-CoA acyltransferase: C6570_11830, C6570_00685.
3-Oxo-OPC4-CoA <=> (+)-7-Isojasmonic acid CoA. (+)-7-Isojasmonic acid CoA + Acetyl-CoA <=> CoA + 3-Oxo-OPC4-CoA (R07899, EC 2.3.1.16). Catalysed by acetyl-CoA acyltransferase: C6570_11830, C6570_00685.
Geranylgeranyl diphosphate <=> Prephytoene diphosphate. 2 Geranylgeranyl diphosphate <=> Diphosphate + Prephytoene diphosphate (R02065, EC 2.5.1.32). Catalysed by 15-cis-phytoene synthase: hpnD (C6570_14530).
Prephytoene diphosphate <=> 15-cis-Phytoene. Prephytoene diphosphate <=> Diphosphate + 15-cis-Phytoene (R04218, EC 2.5.1.32). Catalysed by 15-cis-phytoene synthase: hpnD.
Acetyl-CoA <=> Acetoacetyl-CoA. 2 Acetyl-CoA <=> CoA + Acetoacetyl-CoA (R00238, EC 2.3.1.16, 2.3.1.9). Catalysed by acetyl-CoA C-acetyltransferase: C6570_01010, C6570_04310, C6570_10110, C6570_10385, C6570_11830; acetyl-CoA acyltransferase: C6570_11830, C6570_00685.
2-Phosphoglycolate <=> Glycolate. 2-Phosphoglycolate + H2O <=> Glycolate + Orthophosphate (R01334, EC 3.1.3.18). Catalysed by phosphoglycolate phosphatase: gph (C6570_01685), C6570_10960.
Glycolate + Oxygen <=> Glyoxylate + Hydrogen peroxide (R00475, EC 1.1.3.15). Catalysed by glycolate dehydrogenase FAD-linked subunit: C6570_03480; glycolate dehydrogenase FAD-binding subunit: C6570_01395; glycolate dehydrogenase iron-sulfur subunit: C6570_01115.
Hydrogen peroxide <=> Oxygen. 2 Hydrogen peroxide <=> Oxygen + 2 H2O (R00009, EC 1.11.1.6). Catalysed by catalase: C6570_02140.
Glyoxylate + L-Glutamate <=> 2-Oxoglutarate + Glycine. Glycine + 2-Oxoglutarate <=> Glyoxylate + L-Glutamate (R00372, EC 2.6.1.-). Catalysed by 2-aminoadipate transaminase: C6570_02750, C6570_10725.
Glycine <=> L-Serine. 5,10-Methylenetetrahydrofolate + Glycine + H2O <=> Tetrahydrofolate + L-Serine (R00945, EC 2.1.2.1). Catalysed by glycine hydroxymethyltransferase: glyA (C6570_10760).
Hydroxypyruvate <=> D-Glycerate. D-Glycerate + NAD+ <=> Hydroxypyruvate + NADH + H+ (R01388, EC 1.1.1.81). Catalysed by glyoxylate/hydroxypyruvate/2-ketogluconate reductase: C6570_15245.
Hydroxypyruvate <=> D-Glycerate. D-Glycerate + NADP+ <=> Hydroxypyruvate + NADPH + H+ (R01392, EC 1.1.1.79, 1.1.1.81). Catalysed by glyoxylate/hydroxypyruvate/2-ketogluconate reductase: C6570_15245.
Glycine <=> Ammonia. Glycine + Tetrahydrofolate + NAD+ <=> 5,10-Methylenetetrahydrofolate + Ammonia + CO2 + NADH + H+ (R01221, EC 1.4.1.27). Catalysed by glycine cleavage system P protein (glycine dehydrogenase): gcvP (C6570_15720); dihydrolipoyl dehydrogenase: lpdA (C6570_11205), lpdA (C6570_13520); glycine cleavage system T protein (aminomethyltransferase): gcvT (C6570_15710); glycine cleavage system H protein: gcvH (C6570_15715).
Demethylmenaquinol <=> Menaquinol. Demethylmenaquinol + S-Adenosyl-L-methionine <=> Menaquinol + S-Adenosyl-L-homocysteine (R09736, EC 2.1.1.163). Catalysed by demethylmenaquinone methyltransferase / 2-methoxy-6-polyprenyl-1,4-benzoquinol methylase: C6570_14420, C6570_16750.
D-Mannose 6-phosphate <=> D-Mannose 1-phosphate (R01818, EC 5.4.2.8). Catalysed by phosphomannomutase: C6570_14990.
Uroporphyrinogen III <=> Precorrin 2. 2 S-Adenosyl-L-methionine + Uroporphyrinogen III <=> 2 S-Adenosyl-L-homocysteine + Precorrin 2 (R03194, EC 2.1.1.107). Catalysed by uroporphyrin-III C-methyltransferase: cobA (C6570_09370), cobA (C6570_13760).
Anthraniloyl-CoA <=> 2-Methylquinolin-4-ol. Anthraniloyl-CoA + 2 Malonyl-CoA <=> 2-Methylquinolin-4-ol + 3 CO2 + 3 CoA (R12049, EC 2.3.1.-). Catalysed by acyl carrier protein: C6570_12130, C6570_13345.
Indoleglycerol phosphate <=> Indole. Indoleglycerol phosphate <=> Indole + D-Glyceraldehyde 3-phosphate (R02340, EC 4.2.1.20). Catalysed by tryptophan synthase alpha chain: C6570_13190; tryptophan synthase beta chain: trpB; tryptophan synthase beta chain: C6570_07655.
L-Methionine <=> S-Adenosyl-L-methionine. Orthophosphate + Diphosphate + S-Adenosyl-L-methionine <=> ATP + L-Methionine + H2O (R00177, EC 2.5.1.6). Catalysed by S-adenosylmethionine synthetase: C6570_17010.
Prephenate <=> L-Arogenate. Oxaloacetate + L-Arogenate <=> L-Aspartate + Prephenate (R01731, EC 2.6.1.57). Catalysed by aromatic-amino-acid transaminase: C6570_13655.
L-Arogenate <=> L-Phenylalanine. L-Arogenate <=> L-Phenylalanine + H2O + CO2 (R00691, EC 4.2.1.51, 4.2.1.91). Catalysed by cyclohexadienyl dehydratase: C6570_08565; chorismate mutase / prephenate dehydratase: C6570_07900.
L-Glutamate + L-Cysteine => gamma-L-Glutamyl-L-cysteine. ATP + L-Glutamate + L-Cysteine <=> ADP + Orthophosphate + gamma-L-Glutamyl-L-cysteine (R00894, EC 6.3.2.2). Catalysed by glutamate---cysteine ligase: gshA (C6570_04780), gshA (C6570_10210), C6570_10230.
trans,trans-Farnesyl diphosphate <=> di-trans,poly-cis-Undecaprenyl diphosphate. trans,trans-Farnesyl diphosphate + 8 Isopentenyl diphosphate <=> di-trans,poly-cis-Undecaprenyl diphosphate + 8 Diphosphate (R06447, EC 2.5.1.31). Catalysed by undecaprenyl diphosphate synthase: uppS (C6570_14055).
trans,trans-Farnesyl diphosphate <=> all-trans-Octaprenyl diphosphate. trans,trans-Farnesyl diphosphate + 5 Isopentenyl diphosphate <=> all-trans-Octaprenyl diphosphate + 5 Diphosphate (R09248, EC 2.5.1.90). Catalysed by octaprenyl-diphosphate synthase: C6570_17310.
S-Farnesyl protein <=> Protein C-terminal S-farnesyl-L-cysteine. S-Farnesyl protein + H2O <=> Protein C-terminal S-farnesyl-L-cysteine + Peptide (R09845, EC 3.4.24.84). Catalysed by STE24 endopeptidase: C6570_07770.
Acyl-carrier protein + Malonyl-CoA <=> Malonyl-[acyl-carrier protein]. Malonyl-CoA + Acyl-carrier protein <=> CoA + Malonyl-[acyl-carrier protein] (R01626, EC 2.3.1.39). Catalysed by [acyl-carrier-protein] S-malonyltransferase: fabD (C6570_13355).

This pathway is Biosynthesis of secondary metabolites - Ottowia oryzae.
KEGG pathway otk01110
Class: Pathway map
